SRR9219888.asm1 (Gibbons-Lab/2021_microbiome_course_data): Phenylalanine, tyrosine and tryptophan biosynthesis
Organism: an organism or community that the file does not name
8 reactions and 8 genes.
The model file names no subsystems; reactions are grouped by the subsystem or pathway that their identifiers have in BiGG, VMH, KEGG or MetaCyc, so a group may be only a fragment of its pathway.

1. Anthranilate synthase 2 (ANS2), EC 4.1.3.27
   Chorismate + Ammonium -> Anthranilate + H2O + H+ + Pyruvate  (cytosol)
   Genes: k141_208_23 or k141_293_7 or (k141_208_23 and k141_293_7) or (k141_293_6 and k141_293_7)
   KEGG R00985; MetaNetX MNXR95844

2. Prephenate transaminase (AROAT)
   L-Glutamate + H+ + Prephenate <-> L-Arogenate + 2-Oxoglutarate  (cytosol)
   Genes: k141_72_19

3. L-Arogenate hydro-lyase (AROH), EC 4.2.1.51, 4.2.1.91
   L-Arogenate -> CO2 + H2O + L-Phenylalanine  (cytosol)
   Genes: k141_63_73
   Rhea 12536, 12537; KEGG R00691; MetaNetX MNXR95958

4. Phenylalanine racemase (PHER)
   L-Phenylalanine <-> D-phenylalanine + 2 H+  (cytosol)

5. Quinate dehydrogenase  pyrroloquinoline quinone (QUIDH), EC 1.1.5.8, 1.1.99.25
   Pyrroloquinoline-quinone + Quinate <-> 3-Dehydroquinate + Reduced pyrroloquinoline-quinone  (cytosol)
   Genes: k141_284_13
   KEGG R01873; MetaNetX MNXR103395

6. Quinate dehydrogenase  NADP (QUIDHy)
   Nicotinamide adenine dinucleotide phosphate + Quinate <-> 3-Dehydroquinate + H+ + Nicotinamide adenine dinucleotide phosphate - reduced  (cytosol)
   Genes: k141_187_45

7. QSDH
   Pyrroloquinoline-quinone + Shikimate <-> 3-Dehydroshikimate + Reduced pyrroloquinoline-quinone  (cytosol)
   Genes: k141_284_13

8. SKDH_1
   3-Dehydroshikimate + H+ + Nicotinamide adenine dinucleotide - reduced -> Nicotinamide adenine dinucleotide + Shikimate  (cytosol)
   Genes: k141_270_4

Genes: k141_208_23, k141_293_7, k141_293_6, k141_72_19, k141_63_73, k141_284_13, k141_187_45, k141_270_4